Glucosinolate biosynthesis in Nocardia higoensis NBRC 100133
Subsystem of 1206730.4 (emmamglass/ProbioticsAndWomensHealth), a genome-scale metabolic model of Nocardia higoensis NBRC 100133. It holds 6 reactions and 2 genes.
The model file names no subsystems; reactions are grouped by the subsystem or pathway that their identifiers have in BiGG, VMH, KEGG or MetaCyc, so a group may be only a fragment of its pathway.
Identifiers like nfa:NFA_42120 are KEGG genes, often of other species, which seem to stand in for this genome's matching genes.

- 2-(2'-Methylthio)ethylmalate ⇌ 3-(2'-Methylthio)ethylmalate in the cytosol. 2-(2'-methylthio)ethylmalate hydroxymutase (EC 5.4.4.-), encoded by nfa:NFA_42120 or mwa:E4K62_10410.
- 2-(7'-Methylthio)heptylmalate ⇌ 3-(7'-Methylthio)heptylmalate in the cytosol. 2-(3'-methylthio)heptylmalate hydroxymutase (EC 5.4.4.-), encoded by nfa:NFA_42120 or mwa:E4K62_10410.
- 2-(4'-Methylthio)butylmalate ⇌ 3-(4'-Methylthio)butylmalate in the cytosol. 2-(3'-methylthio)butylmalate hydroxymutase (EC 5.4.4.-), encoded by nfa:NFA_42120 or mwa:E4K62_10410.
- 2-(5'-Methylthio)pentylmalate ⇌ 3-(5'-Methylthio)pentylmalate in the cytosol. 2-(3'-methylthio)pentylmalate hydroxymutase (EC 5.4.4.-), encoded by nfa:NFA_42120 or mwa:E4K62_10410.
- 2-(6'-Methylthio)hexylmalate ⇌ 3-(6'-Methylthio)hexylmalate in the cytosol. 2-(3'-methylthio)hexylmalate hydroxymutase (EC 5.4.4.-), encoded by nfa:NFA_42120 or mwa:E4K62_10410.
- 2-(3'-Methylthio)propylmalate ⇌ 3-(3'-Methylthio)propylmalate in the cytosol. 2-(3'-methylthio)propylmalate hydroxymutase (EC 5.4.4.-), encoded by nfa:NFA_42120 or mwa:E4K62_10410.